One subsystem of AGORA2 Erysipelotrichaceae nov ERR1022464, a genome-scale metabolic model of Erysipelotrichaceae nov ERR1022464, version 2.01: 15 reactions and 14 genes.

1. Adenosylhomocysteinase, EC 3.3.1.1
   S-Adenosyl-L-homocysteine + H2O <=> Adenosine + L-homocysteine  (cytosol)
   Genes: ERR1022464.contigs.RAST.CDS.2693

2. O-Acetyl-L-homoserine acetate-lyase, EC 2.5.1.49
   O-Acetyl-L-homoserine + Reduced thioredoxin + thiosulfate(2-) <=> Acetate + H+ + L-homocysteine + Sulfite + Oxidized thioredoxin  (cytosol)
   Genes: ERR1022464.contigs.RAST.CDS.197

3. cysteine synthase (Thiosulfate), EC 2.5.1.47
   O-Acetyl-L-serine + Reduced thioredoxin + thiosulfate(2-) <=> Acetate + L-cysteine + H+ + Sulfite + Oxidized thioredoxin  (cytosol)
   Genes: ERR1022464.contigs.RAST.CDS.196 or ERR1022464.contigs.RAST.CDS.760

4. Cysteine Desulfhydrase, EC 4.4.1.1
   L-cysteine + H2O => Hydrogen sulfide + Ammonium + Pyruvate  (cytosol)
   Genes: ERR1022464.contigs.RAST.CDS.815

5. O-acetylhomoserine (thiol)-lyase, EC 2.5.1.49
   O-Acetyl-L-homoserine + Hydrogen sulfide => Acetate + H+ + L-homocysteine  (cytosol)
   Genes: ERR1022464.contigs.RAST.CDS.197

6. 5-MethyltetrahydrofolateL-homocysteine S-methyltransferase, EC 2.1.1.13
   5-Methyltetrahydrofolate + L-homocysteine <=> H+ + L-methionine + 5,6,7,8-Tetrahydrofolate  (cytosol)
   Genes: (ERR1022464.contigs.RAST.CDS.1905 or ERR1022464.contigs.RAST.CDS.2731) or ERR1022464.contigs.RAST.CDS.2730

7. Methionine Adenosyltransferase, EC 2.5.1.6
   ATP + H2O + L-methionine => S-Adenosyl-L-methionine + phosphate + Diphosphate  (cytosol)
   Genes: ERR1022464.contigs.RAST.CDS.353

8. cysteine synthase, EC 2.5.1.47
   O-Acetyl-L-serine + Hydrogen sulfide => Acetate + L-cysteine + H+  (cytosol)
   Genes: ERR1022464.contigs.RAST.CDS.760 or ERR1022464.contigs.RAST.CDS.196

9. O-succinylhomoserine lyase (H2S), irreversible, EC 4.2.99.9
   Hydrogen sulfide + O-Succinyl-L-homoserine => H+ + L-homocysteine + Succinate  (cytosol)
   Genes: ERR1022464.contigs.RAST.CDS.197

10. S-adenosylhomocysteine nucleosidase reversible, EC 3.2.2.9
   S-Adenosyl-L-homocysteine + H2O <=> Adenine + S-Ribosyl-L-homocysteine  (cytosol)
   Genes: ERR1022464.contigs.RAST.CDS.2512 and ERR1022464.contigs.RAST.CDS.2512

11. S-ribosylhomocysteine cleavage enzyme, EC 4.4.1.21
   S-Ribosyl-L-homocysteine => 4,5-dihydroxy-2,3-pentanedione + L-homocysteine  (cytosol)
   Genes: ERR1022464.contigs.RAST.CDS.673

12. cystathionine b-lyase, EC 4.4.1.8
   L-cystathionine + H2O => L-homocysteine + Ammonium + Pyruvate  (cytosol)
   Genes: ERR1022464.contigs.RAST.CDS.815

13. homoserine O-succinyltransferase, EC 2.3.1.46
   L-homoserine + Succinyl-CoA => CoA + O-Succinyl-L-homoserine  (cytosol)
   Genes: ERR1022464.contigs.RAST.CDS.2877

14. Serine acetyltransferase (EC 2.3.1.30)
   Acetyl-CoA + L-serine => O-Acetyl-L-serine + CoA  (cytosol)
   Genes: ERR1022464.contigs.RAST.CDS.1213

15. L-Serine Ammonia-Lyase Ec:4.3.1.17
   L-serine => Ammonium + Pyruvate  (cytosol)
   Genes: ERR1022464.contigs.RAST.CDS.1395 and ERR1022464.contigs.RAST.CDS.1395

Genes: ERR1022464.contigs.RAST.CDS.2693, ERR1022464.contigs.RAST.CDS.2512, ERR1022464.contigs.RAST.CDS.197, ERR1022464.contigs.RAST.CDS.815, ERR1022464.contigs.RAST.CDS.760, ERR1022464.contigs.RAST.CDS.196, ERR1022464.contigs.RAST.CDS.2877, ERR1022464.contigs.RAST.CDS.353, ERR1022464.contigs.RAST.CDS.1905, ERR1022464.contigs.RAST.CDS.2731, ERR1022464.contigs.RAST.CDS.2730, ERR1022464.contigs.RAST.CDS.673, ERR1022464.contigs.RAST.CDS.1213, ERR1022464.contigs.RAST.CDS.1395

Subsystem: Methionine and cysteine metabolism